Reactions with no subsystem in an organism or community that the file does not name (part 10 of 16)
Subsystem of gmx (ericamanga/SoybeanSeedModel), a genome-scale metabolic model of an organism or community that the file does not name. It holds 2664 reactions and 6118 genes.

1496. 3.1.3.57-RXN (3_1_3_57_RXN_c)
   H2O + D-myo-inositol (1,4)-bisphosphate => phosphate + 1D-myo-inositol 4-monophosphate  (cytosol)
   Genes: GLYMA.05G132200 or GLYMA.08G086800 or GLYMA.13G247100

1497. RXN-10952 (RXN_10952_c)
   H2O + 1D-myo-inositol 4-monophosphate => phosphate + myo-inositol  (cytosol)

1498. 3.1.3.76-RXN (3_1_3_76_RXN_c)
   H2O + (9S,10S)-10-hydroxy-9-(phosphonooxy) octadecanoate => phosphate + (9S,10S)-9,10-dihydroxyoctadecanoate  (cytosol)
   Genes: GLYMA.12G071800 or GLYMA.15G011400 or GLYMA.13G362400 or GLYMA.U020700 or GLYMA.02G056400

1499. 3.5.1.26-RXN (3_5_1_26_RXN_c)
   H2O + N4-(beta;-N-acetyl-D-glucosaminyl)-L-asparagine => H+ + N-acetyl-beta;-glucosaminylamine + L-aspartate  (cytosol)
   Genes: GLYMA.14G148200 or GLYMA.06G317300

1500. 3.5.1.86-RXN (3_5_1_86_RXN_c)
   H2O + (R)-mandelamide => (R)-mandelate + ammonium  (cytosol)
   Genes: GLYMA.08G106100

1501. 3.6.1.17-RXN (3_6_1_17_RXN_c)
   H2O + P1,P4-bis(5'-guanosyl) tetraphosphate => 2 H+ + GTP + GMP  (cytosol)
   Genes: GLYMA.09G117600 or GLYMA.10G195900 or GLYMA.20G194200 or GLYMA.07G165000

1502. 3.7.1.8-RXN (3_7_1_8_RXN_c)
   H2O + 2,6-dioxo-6-phenylhexa-3-enoate => H+ + benzoate + 2-oxopent-4-enoate  (cytosol)
   Genes: GLYMA.10G111700 or GLYMA.12G184300 or GLYMA.11G209300 or GLYMA.03G194800 or GLYMA.04G056700

1503. BENZOATE--COA-LIGASE-RXN (BENZOATE__COA_LIGASE_RXN_c)
   coenzyme A + ATP + benzoate => diphosphate + AMP + benzoyl-CoA  (cytosol)

1504. RXN-6724 (RXN_6724_c)
   benzoyl-CoA + benzyl alcohol => coenzyme A + benzylbenzoate  (cytosol)
   Genes: GLYMA.19G242100 or GLYMA.10G159600 or GLYMA.03G244600 or GLYMA.02G001100 or GLYMA.19G242000 or GLYMA.03G244300 or GLYMA.01G152000 or GLYMA.03G244400 or GLYMA.19G241900 or GLYMA.10G000300

1505. RXN-6722 (RXN_6722_c)
   S-adenosyl-L-methionine + benzoate => S-adenosyl-L-homocysteine + methyl benzoate  (cytosol)
   Genes: GLYMA.16G134400 or GLYMA.16G134600 or GLYMA.16G134700 or GLYMA.06G010700

1506. RXN-13459 (RXN_13459_c)
   2-oxopent-4-enoate <=> (3Z)-2-oxopent-3-enoate  (cytosol)

1507. RXN-13463 (RXN_13463_c)
   (2Z)-2-hydroxypenta-2,4-dienoate <=> 2-oxopent-4-enoate  (cytosol)

1508. RXN-7282 (RXN_7282_c)
   (2E)-2-hydroxypenta-2,4-dienoate <=> 2-oxopent-4-enoate  (cytosol)

1509. 3.7.1.9-RXN (3_7_1_9_RXN_c)
   H2O + (2Z,4E)-2-hydroxy-6-oxohexa-2,4-dienoate => H+ + Formate + 2-oxopent-4-enoate  (cytosol)
   Genes: GLYMA.10G172600 or GLYMA.04G224500

1510. 4-NITROPHENYLPHOSPHATASE-RXN (4_NITROPHENYLPHOSPHATASE_RXN_c)
   H2O + 4-nitrophenyl phosphate => H+ + phosphate + 4-nitrophenol  (cytosol)
   Genes: GLYMA.09G229200 or GLYMA.13G161900 or GLYMA.17G109400 or GLYMA.06G028100 or GLYMA.12G007500 or GLYMA.06G028200

1511. 4.2.1.107-RXN (4_2_1_107_RXN_c)
   (24R,25R)-3alpha;,7alpha;,12alpha;,24-tetrahydroxy-5beta;-cholestanoyl CoA => H2O + (24E)-3alpha;,7alpha;,12alpha;-trihydroxy-5beta;-cholest-24-enoyl-CoA  (cytosol)
   Genes: GLYMA.14G082800 or GLYMA.17G242300

1512. 4.3.1.17-RXN (4_3_1_17_RXN_c)
   L-Serine => pyruvate + ammonium  (cytosol)
   Genes: GLYMA.08G013500 or GLYMA.05G206600

1513. 5.1.1.17-RXN (5_1_1_17_RXN_c)
   isopenicillin N => penicillin N  (cytosol)
   Genes: GLYMA.03G228300 or GLYMA.20G092400 or GLYMA.10G137700 or GLYMA.02G007800 or GLYMA.19G225600

1514. 5.1.1.18-RXN (5_1_1_18_RXN_c)
   L-Serine => D-serine  (cytosol)
   Genes: GLYMA.05G206600 or GLYMA.08G013500

1515. DSERDEAM-RXN (DSERDEAM_RXN_c)
   D-serine => pyruvate + ammonium  (cytosol)
   Genes: GLYMA.05G206600 or GLYMA.08G013500

1516. RXN-15581 (RXN_15581_c)
   D-serine => H+ + H2O + 2-aminoprop-2-enoate  (cytosol)
   Genes: GLYMA.08G013500 or GLYMA.05G206600

1517. ACETATE--COA-LIGASE-RXN (ACETATE__COA_LIGASE_RXN_x)
   coenzyme A + Acetate + ATP => diphosphate + acetyl-CoA + AMP  (peroxisome)
   Genes: GLYMA.15G135700 or GLYMA.09G029900 or GLYMA.07G242200 or GLYMA.17G031800 or GLYMA.07G242100 or GLYMA.08G115400 or GLYMA.06G208400 or GLYMA.05G155800 or GLYMA.15G207200 or GLYMA.19G107300 or GLYMA.16G044600 or GLYMA.05G157600 or GLYMA.08G113600 or GLYMA.04G144600

1518. ACETYL-COA-ACETYLTRANSFER-RXN (ACETYL_COA_ACETYLTRANSFER_RXN_x)
   2 acetyl-CoA <=> coenzyme A + acetoacetyl-CoA  (peroxisome)
   Genes: GLYMA.02G308500 or GLYMA.14G004600 or GLYMA.07G268500 or GLYMA.17G005300

1519. CITSYN-RXN (CITSYN_RXN_x)
   H2O + acetyl-CoA + Oxaloacetate => H+ + coenzyme A + Citrate  (peroxisome)
   Genes: GLYMA.08G157700 or GLYMA.08G311200 or GLYMA.02G288500 or GLYMA.18G104400 or GLYMA.14G026400 or GLYMA.15G268500

1520. MALSYN-RXN (MALSYN_RXN_x)
   H2O + acetyl-CoA + Glyoxalate => H+ + coenzyme A + L-Malate  (peroxisome)
   Genes: GLYMA.17G128100 or GLYMA.05G045900 or GLYMA.17G128000

1521. MALATE-DEH-RXN (MALATE_DEH_RXN_x)
   NAD+ + L-Malate <=> NADH + H+ + Oxaloacetate  (peroxisome)
   Genes: GLYMA.05G026300 or GLYMA.07G113600 or GLYMA.12G159300 or GLYMA.06G231500 or GLYMA.11G043900 or GLYMA.13G104800 or GLYMA.07G185400 or GLYMA.02G005500 or GLYMA.08G063800 or GLYMA.10G006500 or GLYMA.17G100600 or GLYMA.01G197700 or GLYMA.01G197700 or GLYMA.17G100600 or GLYMA.10G006500 or GLYMA.08G063800 or GLYMA.02G005500 or GLYMA.07G185400 or GLYMA.13G104800 or GLYMA.11G043900 or GLYMA.06G231500 or GLYMA.12G159300 or GLYMA.07G113600 or GLYMA.05G026300

1522. ASPAMINOTRANS-RXN (ASPAMINOTRANS_RXN_x)
   2-KETOGLUTARATE_x + L-ASPARTATE_x <=> L-Glutamate + Oxaloacetate  (peroxisome)
   Genes: GLYMA.08G138800 or GLYMA.11G238300 or GLYMA.11G238200 or GLYMA.05G181000 or GLYMA.18G019100 or GLYMA.18G177700 or GLYMA.06G082400 or GLYMA.03G037700 or GLYMA.17G216000 or GLYMA.04G080700 or GLYMA.14G111800 or GLYMA.01G131100 or GLYMA.06G275700 or GLYMA.16G203600 or GLYMA.09G152700 or GLYMA.12G129700

1523. GPT (ALANINE_AMINOTRANSFERASE_RXN_x)
   2-KETOGLUTARATE_x + L-alanine <=> pyruvate + L-Glutamate  (peroxisome)
   Genes: GLYMA.02G038100 or GLYMA.01G026700 or GLYMA.16G013900 or GLYMA.07G045900 or GLYMA.01G027400 or GLYMA.02G037600

1524. GLYCINE-AMINOTRANSFERASE-RXN (GLYCINE_AMINOTRANSFERASE_RXN_x)
   2-KETOGLUTARATE_x + Glycine <=> Glyoxalate + L-Glutamate  (peroxisome)
   Genes: GLYMA.02G038100 or GLYMA.01G026700 or GLYMA.10G122900 or GLYMA.08G302600 or GLYMA.18G116900

1525. ALANINE--GLYOXYLATE-AMINOTRANSFERASE-RXN (ALANINE__GLYOXYLATE_AMINOTRANSFERASE_RXN_x)
   L-alanine + Glyoxalate <=> pyruvate + Glycine  (peroxisome)
   Genes: GLYMA.02G038100 or GLYMA.01G026700 or GLYMA.10G122900 or GLYMA.11G235900 or GLYMA.09G278300 or GLYMA.18G210500 or GLYMA.08G140200 or GLYMA.08G302600 or GLYMA.11G236200 or GLYMA.05G182600 or GLYMA.03G040600 or GLYMA.18G116900 or GLYMA.18G021000 or GLYMA.01G129400

1526. SERINE-GLYOXYLATE-AMINOTRANSFERASE-RXN (SERINE_GLYOXYLATE_AMINOTRANSFERASE_RXN_x)
   Glyoxalate + L-Serine <=> Glycine + hydroxypyruvate  (peroxisome)
   Genes: GLYMA.10G122900 or GLYMA.08G302600 or GLYMA.18G116900

1527. HYDROXYPYRUVATE-REDUCTASE-RXN (HYDROXYPYRUVATE_REDUCTASE_RXN_NAD_x)
   NADH + H+ + hydroxypyruvate => NAD+ + Glycerate  (peroxisome)
   Genes: GLYMA.07G081800 or GLYMA.04G110700 or GLYMA.07G082100 or GLYMA.03G020000 or GLYMA.03G019900 or GLYMA.07G082000 or GLYMA.10G281400 or GLYMA.08G205000 or GLYMA.20G107800 or GLYMA.07G081900 or GLYMA.07G019900 or GLYMA.18G237800 or GLYMA.09G255200

1528. citrate dehydratase (ACONITATEDEHYDR_RXN_c)
   citrate <=> H2O + cis-aconitate  (cytosol)
   Genes: GLYMA.03G135100 or GLYMA.20G036700 or GLYMA.19G065100 or GLYMA.01G216100 or GLYMA.01G162800 or GLYMA.14G105300 or GLYMA.12G098900 or GLYMA.12G171900 or GLYMA.13G308700 or GLYMA.11G165500 or GLYMA.06G305700 or GLYMA.12G193800 or GLYMA.01G053900 or GLYMA.11G080600

1529. cis-aconitate hydratase (ACONITATEHYDR_RXN_c)
   H2O + cis-aconitate => D-threo-isocitrate  (cytosol)
   Genes: GLYMA.12G098900 or GLYMA.12G193800 or GLYMA.06G305700 or GLYMA.11G080600 or GLYMA.01G162800 or GLYMA.13G308700 or GLYMA.03G135100 or GLYMA.20G036700 or GLYMA.19G065100 or GLYMA.01G216100 or GLYMA.14G105300 or GLYMA.12G171900 or GLYMA.11G165500 or GLYMA.01G053900

1530. isocitrate dehydrogenase (NADP+) (RXN_9951_c)
   NADP+ + D-threo-isocitrate => H+ + NADPH + oxalosuccinate  (cytosol)
   Genes: GLYMA.02G241200 or GLYMA.08G160500 or GLYMA.05G005300 or GLYMA.15G266700 or GLYMA.19G005100 or GLYMA.14G211000

1531. oxalosuccinate decarboxylase (RXN_8642_c)
   H+ + oxalosuccinate => CO2 + 2-oxoglutarate  (cytosol)
   Genes: GLYMA.02G241200 or GLYMA.08G160500 or GLYMA.05G005300 or GLYMA.15G266700 or GLYMA.19G005100 or GLYMA.14G211000

1532. THYMINE-DIOXYGENASE-RXN (THYMINE_DIOXYGENASE_RXN_c)
   oxygen + 2-oxoglutarate + thymine => CO2 + succinate + 5-hydroxymethyluracil  (cytosol)
   Genes: GLYMA.12G006900 or GLYMA.08G339800

1533. ADENYL-KIN-RXN (ADENYL_KIN_RXN_c)
   ATP + AMP => 2 ADP  (cytosol)
   Genes: GLYMA.01G111700 or GLYMA.09G096800 or GLYMA.13G136000 or GLYMA.16G059400 or GLYMA.10G187200 or GLYMA.16G158000 or GLYMA.03G176800 or GLYMA.02G076000 or GLYMA.10G048200 or GLYMA.19G177500 or GLYMA.15G203100 or GLYMA.05G046100 or GLYMA.06G171800 or GLYMA.09G234300 or GLYMA.16G135800 or GLYMA.05G046300 or GLYMA.19G088000 or GLYMA.02G164900 or GLYMA.20G203300 or GLYMA.17G128300

1534. ADENYL-KIN-RXN (ADENYL_KIN_RXN_m)
   AMP + ATP => 2 ADP  (mitochondrion)
   Genes: GLYMA.01G111700 or GLYMA.09G096800 or GLYMA.13G136000 or GLYMA.16G059400 or GLYMA.10G187200 or GLYMA.16G158000 or GLYMA.03G176800 or GLYMA.02G076000 or GLYMA.10G048200 or GLYMA.19G177500 or GLYMA.15G203100 or GLYMA.05G046100 or GLYMA.06G171800 or GLYMA.09G234300 or GLYMA.16G135800 or GLYMA.05G046300 or GLYMA.19G088000 or GLYMA.02G164900 or GLYMA.20G203300 or GLYMA.17G128300

1535. ADENYL-KIN-RXN (ADENYL_KIN_RXN_p)
   AMP + ATP => 2 ADP  (plastid)
   Genes: GLYMA.01G111700 or GLYMA.09G096800 or GLYMA.13G136000 or GLYMA.16G059400 or GLYMA.10G187200 or GLYMA.16G158000 or GLYMA.03G176800 or GLYMA.02G076000 or GLYMA.10G048200 or GLYMA.19G177500 or GLYMA.15G203100 or GLYMA.05G046100 or GLYMA.06G171800 or GLYMA.09G234300 or GLYMA.16G135800 or GLYMA.05G046300 or GLYMA.19G088000 or GLYMA.02G164900 or GLYMA.20G203300 or GLYMA.17G128300

1536. ADP-DEAMINASE-RXN (ADP_DEAMINASE_RXN_c)
   H+ + H2O + ADP => ammonium + IDP  (cytosol)
   Genes: GLYMA.01G119500 or GLYMA.03G055900 or GLYMA.13G071100 or GLYMA.18G127300 or GLYMA.13G071000 or GLYMA.12G142700 or GLYMA.08G295700

1537. RXN-14120 (RXN_14120_c)
   ATP + IDP => ADP + ITP  (cytosol)

1538. RXN0-6382 (RXN0_6382_c)
   H2O + ITP => H+ + diphosphate + IMP  (cytosol)

1539. HYPOXANPRIBOSYLTRAN-RXN (HYPOXANPRIBOSYLTRAN_RXN_c)
   diphosphate + IMP => 5-phospho-alpha;-D-ribose 1-diphosphate + hypoxanthine  (cytosol)
   Genes: GLYMA.10G220400 or GLYMA.20G171100

1540. NICOTINATEPRIBOSYLTRANS-RXN (NICOTINATEPRIBOSYLTRANS_RXN_c)
   H2O + ATP + 5-phospho-alpha;-D-ribose 1-diphosphate + nicotinate => phosphate + diphosphate + ADP + Nicotinate ribonucleotide  (cytosol)
   Genes: GLYMA.04G168100 or GLYMA.11G054700 or GLYMA.17G172500 or GLYMA.01G187500 or GLYMA.05G094000

1541. NICONUCADENYLYLTRAN-RXN (NICONUCADENYLYLTRAN_RXN_c)
   H+ + ATP + Nicotinate ribonucleotide => diphosphate + nicotinate adenine dinucleotide  (cytosol)
   Genes: GLYMA.02G300600 or GLYMA.19G097900 or GLYMA.17G150300 or GLYMA.14G013400 or GLYMA.02G300700

1542. NAD-SYNTH-NH3-RXN (NAD_SYNTH_NH3_RXN_c)
   ATP + ammonium + nicotinate adenine dinucleotide => NAD + H+ + diphosphate + AMP  (cytosol)

1543. RXN-8444 (RXN_8444_c)
   H2O + Nicotinate ribonucleotide => H+ + nicotinate + D-ribofuranose 5-phosphate  (cytosol)

1544. RXN-8442 (RXN_8442_c)
   H+ + nicotinate + D-ribulose 1-phosphate => phosphate + beta;-D-ribosylnicotinate  (cytosol)

1545. RXN-8443 (RXN_8443_c)
   ATP + beta;-D-ribosylnicotinate => H+ + ADP + Nicotinate ribonucleotide  (cytosol)

1546. IMP-DEHYDROG-RXN (IMP_DEHYDROG_RXN_c)
   NAD + H2O + IMP => H+ + NADH + XMP  (cytosol)
   Genes: GLYMA.08G164100 or GLYMA.15G263100

1547. GMP-SYN-NH3-RXN (GMP_SYN_NH3_RXN_c)
   ATP + ammonium + XMP => 2 H+ + diphosphate + GMP + AMP  (cytosol)

1548. XMP-5'-nucleotidase (XMPXAN_RXN_c)
   H2O + XMP => phosphate + xanthosine  (cytosol)
   Genes: GLYMA.17G250700 or GLYMA.06G031900

1549. IMP 5'-nucleotidase (RXN_7607_c)
   H2O + IMP => phosphate + inosine  (cytosol)
   Genes: GLYMA.17G250700 or GLYMA.06G031900

1550. ALDOSE-6-PHOSPHATE-REDUCTASE-NADPH-RXN (ALDOSE_6_PHOSPHATE_REDUCTASE_NADPH_RXN_c)
   NADP+ + D-sorbitol 6-phosphate => H+ + NADPH + beta;-D-glucose 6-phosphate  (cytosol)
   Genes: GLYMA.11G110200

1551. ALLANTOINASE-RXN (ALLANTOINASE_RXN_c)
   H2O + S-ALLANTOIN_c => H+ + allantoate  (cytosol)
   Genes: GLYMA.15G073000 or GLYMA.13G240500 or GLYMA.15G072900 or GLYMA.13G240600

1552. ALLANTOATE-DEIMINASE-RXN (ALLANTOATE_DEIMINASE_RXN_c)
   2 H+ + H2O + allantoate => CO2 + ammonium + S-ureidoglycine  (cytosol)
   Genes: GLYMA.09G050800 or GLYMA.15G156900

1553. URUR-RXN (URUR_RXN_c)
   H2O + S-ureidoglycine => ammonium + S-ureidoglycolate  (cytosol)
   Genes: GLYMA.17G148400 or GLYMA.05G066500

1554. UREIDOGLYCOLATE-HYDROLASE-RXN (UREIDOGLYCOLATE_HYDROLASE_RXN_c)
   2 H+ + H2O + S-ureidoglycolate => CO2 + 2 ammonium + Glyoxalate  (cytosol)
   Genes: GLYMA.10G184900 or GLYMA.14G120400 or GLYMA.20G205500

1555. ALLANTOICASE-RXN (ALLANTOICASE_RXN_c)
   H2O + allantoate => urea + S-ureidoglycolate  (cytosol)

1556. alpha;-galactosidase (ALPHAGALACTOSID_RXN_c)
   H2O + melibiose => beta;-D-glucose + alpha;-D-galactose  (cytosol)

1557. AMP-DEAMINASE-RXN (AMP_DEAMINASE_RXN_c)
   H+ + H2O + AMP => ammonium + IMP  (cytosol)
   Genes: GLYMA.12G142700 or GLYMA.18G127300 or GLYMA.01G119500 or GLYMA.13G071100 or GLYMA.03G055900 or GLYMA.08G295700 or GLYMA.13G071000

1558. AMP-5'-nucleotidase (AMP_DEPHOSPHORYLATION_RXN_c)
   H2O + AMP => phosphate + adenosine  (cytosol)

1559. AMP_biomass
   diphosphate => ATP + RNA-processing-cost_c  (cytosol) Closed in the default model.

1560. APYRASE-RXN (APYRASE_RXN_c)
   2 H2O + ATP => 2 H+ + 2 phosphate + AMP  (cytosol)
   Genes: GLYMA.02G107700 or GLYMA.01G154700 or GLYMA.01G047100 or GLYMA.11G089700 or GLYMA.16G043500 or GLYMA.16G043300 or GLYMA.16G043400

1561. ARGINASE-RXN (ARGINASE_RXN_m)
   H2O + L-arginine => L-ornithine + Urea  (mitochondrion)
   Genes: GLYMA.01G139300 or GLYMA.01G140200 or GLYMA.03G028000 or GLYMA.17G131300

1562. ORNCARBAMTRANSFER-RXN (ORNCARBAMTRANSFER_RXN_m)
   L-ornithine + carbamoyl-phosphate <=> H+ + L-citrulline + phosphate  (mitochondrion)
   Genes: GLYMA.06G030600 or GLYMA.04G030500 or GLYMA.08G206400

1563. Ornithine--oxo-glutarate aminotransferase (ORNITHINE_GLU_AMINOTRANSFORASE_RXN_m)
   2-oxoglutarate + L-ornithine <=> L-glutamate + L-glutamate-5-semialdehyde  (mitochondrion)

1564. GPT (ALANINE_AMINOTRANSFERASE_RXN_m)
   2-oxoglutarate + L-alanine <=> L-glutamate + pyruvate  (mitochondrion)
   Genes: GLYMA.02G038100 or GLYMA.01G026700 or GLYMA.16G013900 or GLYMA.07G045900 or GLYMA.01G027400 or GLYMA.02G037600

1565. ASPAMINOTRANS-RXN (ASPAMINOTRANS_RXN_m)
   2-oxoglutarate + L-aspartate <=> Oxaloacetate + L-glutamate  (mitochondrion)
   Genes: GLYMA.08G138800 or GLYMA.11G238300 or GLYMA.11G238200 or GLYMA.05G181000 or GLYMA.18G019100 or GLYMA.18G177700 or GLYMA.06G082400 or GLYMA.03G037700 or GLYMA.17G216000 or GLYMA.04G080700 or GLYMA.14G111800 or GLYMA.01G131100 or GLYMA.06G275700 or GLYMA.16G203600 or GLYMA.09G152700 or GLYMA.12G129700

1566. Isoleucine transaminase (BRANCHED_CHAINAMINOTRANSFERILEU_RXN_m)
   2-oxoglutarate + L-Isoleucine <=> (S)-3-methyl-2-oxopentanoate + L-glutamate  (mitochondrion)
   Genes: GLYMA.10G156700 or GLYMA.03G240100

1567. (S)-3-methyl-2-oxopentanoate dehydrogenase (acylating) (2KETO_3METHYLVALERATE_RXN_m)
   NAD+ + coenzyme A + (S)-3-methyl-2-oxopentanoate => NADH + CO2 + 2-methylbutanoyl-CoA  (mitochondrion)
   Genes: GLYMA.07G246000 or GLYMA.06G120300 or GLYMA.04G243000 or GLYMA.04G212100 or GLYMA.18G148300 or GLYMA.17G028000

1568. 2-MEBUCOA-ETF-RXN (2_MEBUCOA_ETF_RXN_m)
   H+ + an oxidized electron-transfer flavoprotein + 2-methylbutanoyl-CoA => a reduced electron-transfer flavoprotein + (E)-2-methylcrotonoyl-CoA  (mitochondrion)

1569. Tiglyl-CoA hydratase (TIGLYLCOA_HYDROXY_RXN_m)
   (E)-2-methylcrotonoyl-CoA + H2O => 2-methyl-3-hydroxybutyryl-CoA  (mitochondrion)

1570. 1.1.1.178-RXN (1_1_1_178_RXN_m)
   2-methyl-3-hydroxybutyryl-CoA + NAD+ => H+ + NADH + 2-methylacetoacetyl-CoA  (mitochondrion)

1571. 2-methylacetoacetyl-CoA thiolase (METHYLACETOACETYLCOATHIOL_RXN_m)
   2-methylacetoacetyl-CoA + coenzyme A => propanoyl-CoA + acetyl-CoA  (mitochondrion)

1572. ACETYL-COA-ACETYLTRANSFER-RXN (ACETYL_COA_ACETYLTRANSFER_RXN_m)
   2 acetyl-CoA <=> coenzyme A + ACETOACETYL-COA_m  (mitochondrion)
   Genes: GLYMA.02G308500 or GLYMA.14G004600 or GLYMA.07G268500 or GLYMA.17G005300

1573. ACTCOA_m
   3-KETOBUTYRATE_m + acetyl-CoA <=> ACETOACETYL-COA_m + acetate  (mitochondrion)

1574. CITSYN-RXN (CITSYN_RXN_m)
   Oxaloacetate + H2O + acetyl-CoA => H+ + coenzyme A + citrate  (mitochondrion)
   Genes: GLYMA.08G157700 or GLYMA.08G311200 or GLYMA.02G288500 or GLYMA.18G104400 or GLYMA.14G026400 or GLYMA.15G268500

1575. citrate dehydratase (ACONITATEDEHYDR_RXN_m)
   citrate <=> cis-aconitate + H2O  (mitochondrion)
   Genes: GLYMA.03G135100 or GLYMA.20G036700 or GLYMA.19G065100 or GLYMA.01G216100 or GLYMA.01G162800 or GLYMA.14G105300 or GLYMA.12G098900 or GLYMA.12G171900 or GLYMA.13G308700 or GLYMA.11G165500 or GLYMA.06G305700 or GLYMA.12G193800 or GLYMA.01G053900 or GLYMA.11G080600

1576. cis-aconitate hydratase (ACONITATEHYDR_RXN_m)
   cis-aconitate + H2O => D-threo-isocitrate  (mitochondrion)
   Genes: GLYMA.12G098900 or GLYMA.12G193800 or GLYMA.06G305700 or GLYMA.11G080600 or GLYMA.01G162800 or GLYMA.13G308700 or GLYMA.03G135100 or GLYMA.20G036700 or GLYMA.19G065100 or GLYMA.01G216100 or GLYMA.14G105300 or GLYMA.12G171900 or GLYMA.11G165500 or GLYMA.01G053900

1577. ISOCITDEH-RXN (ISOCITDEH_RXN_m)
   D-threo-isocitrate + NADP <=> CO2 + 2-oxoglutarate + NADPH  (mitochondrion)
   Genes: GLYMA.02G241200 or GLYMA.08G160500 or GLYMA.05G005300 or GLYMA.15G266700 or GLYMA.19G005100 or GLYMA.14G211000

1578. 2-oxoglutarate dehydrogenase complex (2OXOGLUTARATEDEH_RXN_m)
   NAD+ + coenzyme A + 2-oxoglutarate => NADH + CO2 + succinyl-CoA  (mitochondrion)

1579. SUCCCOASYN-RXN (SUCCCOASYN_RXN_m)
   coenzyme A + succinate + ATP <=> succinyl-CoA + ADP + phosphate  (mitochondrion)
   Genes: GLYMA.13G125400 or GLYMA.10G039000 or GLYMA.09G164900 or GLYMA.16G213200 or GLYMA.18G157500 or GLYMA.04G142900

1580. 2OXOGLUTDECARB_RXN_m
   2 H+ + 2-oxoglutarate + 2-oxoglutarate-dehydrogenase-E2-protein-N6-lipoyl-L-lysine_m => CO2 + 2-oxoglutarate-dehydrogenase-E2-protein-N6-S-succinyldihydrolipoyl-L-lysine_m  (mitochondrion)
   Genes: GLYMA.20G099200 or GLYMA.10G290100 or GLYMA.18G287400 or GLYMA.02G094300

1581. RXN0_1147_m
   2-oxoglutarate-dehydrogenase-E2-protein-N6-S-succinyldihydrolipoyl-L-lysine_m + CoA => H+ + succinyl-CoA + 2-oxoglutarate-dehydrogenase-E2-protein-N6-dihydrolipoyl-L-lysine_m  (mitochondrion)
   Genes: GLYMA.02G292500 or GLYMA.14G022100

1582. RXN_7716_m
   NAD+ + 2-oxoglutarate-dehydrogenase-E2-protein-N6-dihydrolipoyl-L-lysine_m => H+ + NADH + 2-oxoglutarate-dehydrogenase-E2-protein-N6-lipoyl-L-lysine_m  (mitochondrion)

1583. BRANCHED-CHAINAMINOTRANSFERLEU-RXN (BRANCHED_CHAINAMINOTRANSFERLEU_RXN_m)
   2-oxoglutarate + L-Leucine <=> 4-methyl-2-oxopentanoate + L-glutamate  (mitochondrion)
   Genes: GLYMA.01G196300 or GLYMA.08G063300 or GLYMA.07G186100 or GLYMA.08G063200 or GLYMA.11G045300 or GLYMA.08G063000 or GLYMA.04G049200 or GLYMA.07G186000 or GLYMA.06G050100 or GLYMA.01G027400 or GLYMA.02G037600 or GLYMA.07G168700 or GLYMA.10G156700 or GLYMA.03G240100

1584. 4-methyl-2-oxopentanoate dehydrogenase (acylating) (2KETO_4METHYL_PENTANOATE_DEHYDROG_RXN_m)
   NAD+ + coenzyme A + 4-methyl-2-oxopentanoate => NADH + CO2 + isovaleryl-CoA  (mitochondrion)
   Genes: GLYMA.07G246000 or GLYMA.06G120300 or GLYMA.04G243000 or GLYMA.04G212100 or GLYMA.18G148300 or GLYMA.17G028000

1585. RXN0_2301_m
   H+ + an oxidized electron-transfer flavoprotein + isovaleryl-CoA => a reduced electron-transfer flavoprotein + 3-methylcrotonyl-CoA  (mitochondrion)
   Genes: GLYMA.U019900 or GLYMA.12G071100

1586. METHYLCROTONYL-COA-CARBOXYLASE-RXN (METHYLCROTONYL_COA_CARBOXYLASE_RXN_m)
   ATP + hydrogen carbonate + 3-methylcrotonyl-CoA => H+ + ADP + phosphate + 3-methylglutaconyl-CoA  (mitochondrion)
   Genes: GLYMA.02G131500 or GLYMA.02G145300 or GLYMA.10G028700 or GLYMA.07G213500

1587. METHYLGLUTACONYL-COA-HYDRATASE-RXN (METHYLGLUTACONYL_COA_HYDRATASE_RXN_m)
   H2O + 3-methylglutaconyl-CoA => (S)-3-hydroxy-3-methylglutaryl-CoA  (mitochondrion)
   Genes: GLYMA.05G063900 or GLYMA.17G145600

1588. HYDROXYMETHYLGLUTARYL-COA-LYASE-RXN (HYDROXYMETHYLGLUTARYL_COA_LYASE_RXN_m)
   (S)-3-hydroxy-3-methylglutaryl-CoA => 3-KETOBUTYRATE_m + acetyl-CoA  (mitochondrion)
   Genes: GLYMA.20G043000 or GLYMA.02G277900 or GLYMA.14G036600 or GLYMA.19G128600 or GLYMA.07G235400

1589. SERINE-O-ACETTRAN-RXN (SERINE_O_ACETTRAN_RXN_m)
   acetyl-CoA + L-Serine => coenzyme A + O-acetyl-L-serine  (mitochondrion)
   Genes: GLYMA.02G299100 or GLYMA.02G042000 or GLYMA.16G027700 or GLYMA.16G118800 or GLYMA.17G208800 or GLYMA.11G084100 or GLYMA.18G188200 or GLYMA.07G058800 or GLYMA.01G160000 or GLYMA.18G080000 or GLYMA.14G014700 or GLYMA.08G327400

1590. ACSERLY-RXN (ACSERLY_RXN_m)
   O-acetyl-L-serine + H2S => H+ + acetate + L-Cysteine  (mitochondrion)
   Genes: GLYMA.19G242300 or GLYMA.03G244800 or GLYMA.20G229000 or GLYMA.08G164600 or GLYMA.10G247900 or GLYMA.01G237900 or GLYMA.11G005800 or GLYMA.07G206800 or GLYMA.20G148100 or GLYMA.03G006700 or GLYMA.15G262500 or GLYMA.20G228900 or GLYMA.02G138400 or GLYMA.10G159700 or GLYMA.19G119200 or GLYMA.10G159800 or GLYMA.18G234600 or GLYMA.09G258000 or GLYMA.01G051100

1591. 1_5_5_1_RXN_m
   an ubiquinone + a reduced electron-transfer flavoprotein => H+ + an ubiquinol + an oxidized electron-transfer flavoprotein  (mitochondrion)
   Genes: GLYMA.20G093500 or GLYMA.15G029200

1592. MEPROPCOA-ETF-RXN (MEPROPCOA_ETF_RXN_m)
   H+ + isobutanoyl-CoA + an oxidized electron-transfer flavoprotein => a reduced electron-transfer flavoprotein + methylacrylyl-CoA  (mitochondrion)

1593. Methylacrylyl-CoA hydratase (METHYLACYLYLCOA_HYDROXY_RXN_m)
   H2O + methylacrylyl-CoA => (S)-3-hydroxy-isobutanoyl-CoA  (mitochondrion)

1594. 3-hydroxyisobutyryl-CoA hydrolase (3_HYDROXYISOBUTYRYL_COA_HYDROLASE_RXN_m)
   (S)-3-hydroxy-isobutanoyl-CoA + H2O => H+ + coenzyme A + (S)-3-hydroxy-isobutanoate  (mitochondrion)
   Genes: GLYMA.16G209300 or GLYMA.03G117300 or GLYMA.18G109900 or GLYMA.08G307800 or GLYMA.14G102600 or GLYMA.17G222800 or GLYMA.16G080900

1595. 3-HYDROXYISOBUTYRATE-DEHYDROGENASE-RXN (3_HYDROXYISOBUTYRATE_DEHYDROGENASE_RXN_m)
   NAD+ + (S)-3-hydroxy-isobutanoate => H+ + NADH + (S)-methylmalonate-semialdehyde  (mitochondrion)
   Genes: GLYMA.15G131200 or GLYMA.09G025100

1596. RXN-11213 (RXN_11213_m)
   NAD+ + coenzyme A + (S)-methylmalonate-semialdehyde + H2O => H+ + NADH + propanoyl-CoA + hydrogen carbonate  (mitochondrion)

1597. RXN0-5224 (RXN0_5224_m)
   H+ + hydrogen carbonate <=> CO2 + H2O  (mitochondrion)

1598. PROLINE-DEHYDROGENASE (PROLINE_DEHYDROGENASE_m)
   an oxidized electron-transfer flavoprotein + L-proline => a reduced electron-transfer flavoprotein + (S)-1-pyrroline-5-carboxylate  (mitochondrion)

1599. RXN-7183 (RXN_7183_NADP_m)
   2 H2O + NADP + (S)-1-pyrroline-5-carboxylate => H+ + L-glutamate + NADPH  (mitochondrion)
   Genes: GLYMA.05G029100 or GLYMA.20G086900 or GLYMA.17G097800 or GLYMA.17G097700 or GLYMA.05G029200

1600. Valine transaminase (BRANCHED_CHAINAMINOTRANSFERVAL_RXN_m)
   2-oxoglutarate + L-Valine <=> 3-methyl-2-oxobutanoate + L-glutamate  (mitochondrion)
   Genes: GLYMA.10G156700 or GLYMA.03G240100

1601. 1.2.1.25-RXN (1_2_1_25_RXN_m)
   NAD+ + coenzyme A + 3-methyl-2-oxobutanoate => NADH + CO2 + isobutanoyl-CoA  (mitochondrion)
   Genes: GLYMA.07G246000 or GLYMA.06G120300 or GLYMA.04G243000 or GLYMA.04G212100 or GLYMA.18G148300 or GLYMA.17G028000

1602. isobutyryl-CoA dehydrogenase (MEPROPCOA_FAD_RXN_m)
   H+ + isobutanoyl-CoA + FAD => FADH2 + methylacrylyl-CoA  (mitochondrion)

1603. DIHYDROFOLATESYNTH-RXN (DIHYDROFOLATESYNTH_RXN_m)
   ATP + L-glutamate + 7,8-dihydropteroate => H+ + ADP + 7,8-dihydrofolate monoglutamate + phosphate  (mitochondrion)
   Genes: GLYMA.10G065800 or GLYMA.14G160900

1604. DIHYDROFOLATEREDUCT-RXN (DIHYDROFOLATEREDUCT_RXN_m)
   H+ + 7,8-dihydrofolate monoglutamate + NADPH => NADP + Tetrahydrofolate  (mitochondrion)
   Genes: G-7081 [G_7081] or GLYMA.02G211600 or GLYMA.03G004300 or GLYMA.19G121600 or GLYMA.04G010800 or GLYMA.06G010600 or GLYMA.12G041000 or GLYMA.11G115200 or G-7081 [G_7081]

1605. GLUTAMATE-DEHYDROGENASE-RXN (GLUTAMATE_DEHYDROGENASE_RXN_m)
   NAD+ + H2O + L-glutamate => H+ + NADH + 2-oxoglutarate + ammonium  (mitochondrion)
   Genes: GLYMA.U016800 or GLYMA.16G041200 or GLYMA.16G153400 or GLYMA.05G066200 or GLYMA.02G072200 or GLYMA.19G111000 or GLYMA.17G148000 or GLYMA.01G204600

1606. GABATRANSAM-RXN (GABATRANSAM_RXN_m)
   2-oxoglutarate + 4-AMINO-BUTYRATE_m => L-glutamate + succinate semialdehyde  (mitochondrion)
   Genes: GLYMA.11G096200 or GLYMA.12G022300 or GLYMA.03G057900

1607. GLUTAMINESYN-RXN (GLUTAMINESYN_RXN_m)
   ATP + L-glutamate + ammonium => H+ + ADP + phosphate + L-glutamine  (mitochondrion)
   Genes: GLYMA.12G109200 or GLYMA.10G060200 or GLYMA.15G102000 or GLYMA.09G173200 or GLYMA.13G210800 or GLYMA.07G104500 or GLYMA.02G244000 or GLYMA.02G127500 or GLYMA.15G186600 or GLYMA.18G041100 or GLYMA.14G213300 or GLYMA.14G213200 or GLYMA.11G215500 or GLYMA.02G243900

1608. succinate semialdehyde dehydrogenase (SUCCINATE_SEMIALDEHYDE_DEHYDROGENASE_RXN_m)
   NAD+ + H2O + succinate semialdehyde => 2 H+ + NADH + succinate  (mitochondrion)
   Genes: GLYMA.14G019500 or GLYMA.15G263500 or GLYMA.16G028700 or GLYMA.03G052700 or GLYMA.08G163700 or GLYMA.07G059800

1609. SUCCINATE-DEHYDROGENASE-UBIQUINONE-RXN (SUCCINATE_DEHYDROGENASE_UBIQUINONE_RXN_m)
   an ubiquinone + succinate => an ubiquinol + fumarate  (mitochondrion)
   Genes: GLYMA.16G026500 or GLYMA.04G178200 or GLYMA.07G057500 or GLYMA.04G178000 or GLYMA.17G243600 or GLYMA.16G066200 or GLYMA.20G018300 or GLYMA.06G305600 or GLYMA.12G099000 or GLYMA.14G081700 or GLYMA.11G067800 or GLYMA.06G185100 or GLYMA.01G175600 or GLYMA.02G057400 or GLYMA.04G179700

1610. FUMHYDR-RXN (FUMHYDR_RXN_m)
   H2O + fumarate => (S)-malate  (mitochondrion)
   Genes: GLYMA.11G155200 or GLYMA.02G015800 or GLYMA.10G016200 or GLYMA.02G015700

1611. MALATE-DEH-RXN (MALATE_DEH_RXN_m)
   NAD+ + (S)-malate <=> H+ + NADH + Oxaloacetate  (mitochondrion)
   Genes: GLYMA.05G026300 or GLYMA.07G113600 or GLYMA.12G159300 or GLYMA.06G231500 or GLYMA.11G043900 or GLYMA.13G104800 or GLYMA.07G185400 or GLYMA.02G005500 or GLYMA.08G063800 or GLYMA.10G006500 or GLYMA.17G100600 or GLYMA.01G197700 or GLYMA.01G197700 or GLYMA.17G100600 or GLYMA.10G006500 or GLYMA.08G063800 or GLYMA.02G005500 or GLYMA.07G185400 or GLYMA.13G104800 or GLYMA.11G043900 or GLYMA.06G231500 or GLYMA.12G159300 or GLYMA.07G113600 or GLYMA.05G026300

1612. 1.10.2.2-RXN (1_10_2_2_RXN_m)
   2 H+ + 2 an oxidized c-type cytochrome + an ubiquinol => 4 Pumped-PROTON_m + an ubiquinone + 2 a reduced c-type cytochrome  (mitochondrion)
   Genes: GLYMA.02G066400 or GLYMA.16G087200 or GLYMA.08G346200 or GLYMA.05G092000 or GLYMA.07G122200 or GLYMA.18G156500 or GLYMA.15G114600

1613. CYTOCHROME-C-OXIDASE-RXN (CYTOCHROME_C_OXIDASE_RXN_m)
   8 H+ + 4 a reduced c-type cytochrome + OXYGEN-MOLECULE_m => 4 Pumped-PROTON_m + 4 an oxidized c-type cytochrome + 2 H2O  (mitochondrion)
   Genes: GLYMA.05G110100 or GLYMA.02G208900 or GLYMA.17G069400 or GLYMA.13G090900 or GLYMA.17G157000 or GLYMA.14G177100 or GLYMA.11G040300 or GLYMA.15G010900 or GLYMA.08G209700 or GLYMA.07G032800 or GLYMA.04G162500 or GLYMA.03G094400 or GLYMA.09G040100 or GLYMA.15G145300 or GLYMA.12G155300 or GLYMA.13G362900

1614. L-galactonolactone dehydrogenase (GALACTONOLACTONE_DEHYDROGENASE_RXN_m)
   2 an oxidized c-type cytochrome + L-galactono-1,4-lactone => 3 H+ + 2 a reduced c-type cytochrome + L-ascorbate  (mitochondrion)
   Genes: GLYMA.02G166300 or GLYMA.10G104100

1615. Ascorbic acid peroxidase (L_ASCORBATE_PEROXIDASE_RXN_m)
   H+ + L-ascorbate + hydrogen peroxide => L-dehydro-ascorbate + 2 H2O  (mitochondrion)
   Genes: GLYMA.U021900 or GLYMA.12G073100

1616. 1.8.5.1-RXN (1_8_5_1_RXN_m)
   2 glutathione + L-dehydro-ascorbate => H+ + glutathione disulfide + L-ascorbate  (mitochondrion)
   Genes: GLYMA.18G040100 or GLYMA.11G216400 or GLYMA.20G240300 or GLYMA.14G096700 or GLYMA.09G280900 or GLYMA.06G052600 or GLYMA.15G010700 or GLYMA.04G051900 or GLYMA.02G263800 or GLYMA.08G209900 or GLYMA.17G227700 or GLYMA.14G057300 or GLYMA.13G363100 or GLYMA.07G032600 or GLYMA.03G056300 or GLYMA.10G291100

1617. L-ascorbate peroxidase (RXN_3521_m)
   2 H+ + 2 L-ascorbate + hydrogen peroxide => 2 H2O + 2 monodehydroascorbate radical  (mitochondrion)
   Genes: GLYMA.02G209000 or GLYMA.19G103900 or GLYMA.15G180400 or GLYMA.01G162400 or GLYMA.14G177200 or GLYMA.12G073100 or GLYMA.12G032300 or GLYMA.10G072600 or GLYMA.04G248300 or GLYMA.01G164600 or GLYMA.11G107200 or GLYMA.01G164700 or GLYMA.06G114400 or GLYMA.11G078400 or GLYMA.19G051400 or GLYMA.U021900 or GLYMA.11G080900 or GLYMA.06G068200

1618. monodehydroascorbate reductase (NADPH) (RXN_3522_m)
   NADPH + 2 monodehydroascorbate radical => H+ + 2 L-ascorbate + NADP  (mitochondrion)
   Genes: GLYMA.10G067500 or GLYMA.11G209100

1619. L-ascorbate peroxidase (RXN_3523_m)
   2 monodehydroascorbate radical => H+ + L-ascorbate + L-dehydro-ascorbate  (mitochondrion)

1620. GLUTATHIONE-REDUCT-NADPH-RXN (GLUTATHIONE_REDUCT_NADPH_RXN_m)
   H+ + glutathione disulfide + NADPH => 2 glutathione + NADP  (mitochondrion)
   Genes: GLYMA.07G250600 or GLYMA.05G163500 or GLYMA.16G155700 or GLYMA.10G032100 or GLYMA.02G142000 or GLYMA.02G074200 or GLYMA.02G141800

1621. H+_Ppiase (H_PPiase_m)
   H+ + H2O + diphosphate <=> 2 Pumped-PROTON_m + 2 phosphate  (mitochondrion)

1622. Mitochondrial ATP Synthase (Mitochondrial_ATP_Synthase_m)
   10 Pumped-PROTON_m + 3 ADP + 3 phosphate => 7 H+ + 3 H2O + 3 ATP  (mitochondrion)

1623. UCP_mc
   Pumped-PROTON_m => H+  (mitochondrion)

1624. FAD (FAD_reg_m)
   an ubiquinone + FADH2 => H+ + an ubiquinol + FAD  (mitochondrion)

1625. NADH-DEHYDROG-A-RXN (NADH_DEHYDROG_A_RXN_m)
   5 H+ + NADH + an ubiquinone => NAD+ + 4 Pumped-PROTON_m + an ubiquinol  (mitochondrion)
   Genes: GLYMA.13G196600 or GLYMA.11G152400 or GLYMA.04G140400 or GLYMA.13G196500 or GLYMA.02G166300 or GLYMA.10G104100 or GLYMA.19G081000 or GLYMA.12G090500 or GLYMA.20G110900 or GLYMA.18G262700 or GLYMA.10G277900 or GLYMA.14G132200 or GLYMA.05G147300 or GLYMA.01G101600 or GLYMA.18G100900 or GLYMA.19G083500 or GLYMA.05G094500 or GLYMA.11G182300 or GLYMA.01G136800 or GLYMA.10G068800 or GLYMA.11G146100 or GLYMA.08G104300 or GLYMA.13G068600 or GLYMA.09G011900 or GLYMA.18G146300 or GLYMA.18G155600 or GLYMA.11G070900 or GLYMA.15G071900 or GLYMA.20G108500 or GLYMA.02G174400 or GLYMA.09G091000 or GLYMA.01G228400 or GLYMA.15G231900 or GLYMA.14G093300 or GLYMA.U008600 or GLYMA.05G134900 or GLYMA.05G106100 or GLYMA.15G187800 or GLYMA.U041500 or GLYMA.10G098500 or GLYMA.15G187600 or GLYMA.14G093400 or GLYMA.15G116500 or GLYMA.U041400 or GLYMA.13G193600 or GLYMA.10G005500 or GLYMA.17G160400 or GLYMA.11G011200 or GLYMA.10G128100 or GLYMA.13G367000 or GLYMA.05G139800 or GLYMA.18G217700 or GLYMA.18G041700 or GLYMA.11G235100 or GLYMA.08G301000 or GLYMA.03G214500 or GLYMA.02G003300 or GLYMA.04G030800 or GLYMA.09G271600 or GLYMA.13G241500 or GLYMA.18G155500 or GLYMA.10G093900 or GLYMA.11G214800 or GLYMA.04G050600 or GLYMA.17G186100 or GLYMA.01G136900 or GLYMA.07G130200 or GLYMA.15G188000 or GLYMA.05G236100 or GLYMA.09G129000 or GLYMA.06G051400 or GLYMA.13G127400 or GLYMA.04G030700 or GLYMA.08G090100 or GLYMA.20G079400 or GLYMA.06G030700 or GLYMA.U040900 or GLYMA.17G185800 or GLYMA.05G204300 or GLYMA.01G172300 or GLYMA.08G011600 or GLYMA.14G103300 or GLYMA.19G211200 or GLYMA.15G006400

1626. RXN0-5330 (RXN0_5330_(NAD)_m)
   H+ + NADH + an ubiquinone => NAD+ + an ubiquinol  (mitochondrion)
   Genes: GLYMA.02G227700 or GLYMA.11G173700 or GLYMA.13G246600 or GLYMA.12G107000 or GLYMA.08G058000 or GLYMA.06G298300 or GLYMA.15G067300 or GLYMA.12G201300 or GLYMA.07G189900 or GLYMA.07G191200 or GLYMA.12G106900 or GLYMA.18G061700 or GLYMA.08G059300 or GLYMA.14G194600 or GLYMA.12G093900 or GLYMA.06G298200 or GLYMA.11G179300 or GLYMA.05G195400 or GLYMA.04G132100 or GLYMA.13G030800 or GLYMA.12G094100 or GLYMA.11G179400 or GLYMA.13G300900 or GLYMA.08G003000

1627. RXN0-5330 (RXN0_5330_(NADP)_m)
   H+ + an ubiquinone + NADPH => an ubiquinol + NADP  (mitochondrion)
   Genes: GLYMA.02G227700 or GLYMA.11G173700 or GLYMA.13G246600 or GLYMA.12G107000 or GLYMA.08G058000 or GLYMA.06G298300 or GLYMA.15G067300 or GLYMA.12G201300 or GLYMA.07G189900 or GLYMA.07G191200 or GLYMA.12G106900 or GLYMA.18G061700 or GLYMA.08G059300 or GLYMA.14G194600 or GLYMA.12G093900 or GLYMA.06G298200 or GLYMA.11G179300 or GLYMA.05G195400 or GLYMA.04G132100 or GLYMA.13G030800 or GLYMA.12G094100 or GLYMA.11G179400 or GLYMA.13G300900 or GLYMA.08G003000

1628. RXN-7183 (RXN_7183_NAD_m)
   NAD+ + 2 H2O + (S)-1-pyrroline-5-carboxylate => H+ + NADH + L-glutamate  (mitochondrion)
   Genes: GLYMA.05G029100 or GLYMA.20G086900 or GLYMA.17G097800 or GLYMA.17G097700 or GLYMA.05G029200

1629. SPONTPRO-RXN (SPONTPRO_RXN_m)
   H+ + H2O + (S)-1-pyrroline-5-carboxylate <=> L-glutamate-5-semialdehyde  (mitochondrion)

1630. ISOCITRATE-DEHYDROGENASE-NAD+-RXN (ISOCITRATE_DEHYDROGENASE_NAD_RXN_m)
   NAD+ + D-threo-isocitrate => NADH + CO2 + 2-oxoglutarate  (mitochondrion)
   Genes: GLYMA.10G058100 or GLYMA.13G144900 or GLYMA.11G084000 or GLYMA.02G042100 or GLYMA.14G001900 or GLYMA.16G118900

1631. 4-aminobutyrate--pyruvate transaminase (RXN_6902_m)
   4-AMINO-BUTYRATE_m + pyruvate => L-alanine + succinate semialdehyde  (mitochondrion)

1632. RXN0-1134 (RXN0_1134_m)
   H+ + pyruvate + Enzyme-N6-lipoyl-L-lysine_m => CO2 + Enzyme-N6-S-acetyldihydrolipoyl-L-lysine_m  (mitochondrion)
   Genes: GLYMA.18G130600 or GLYMA.02G294500 or GLYMA.16G018300 or GLYMA.14G020200 or GLYMA.01G038000 or GLYMA.18G130500 or GLYMA.14G186900 or GLYMA.05G141000 or GLYMA.07G049600 or GLYMA.14G092100 or GLYMA.02G026800 or GLYMA.19G141500 or GLYMA.08G096300 or GLYMA.08G292800 or GLYMA.17G231400 or GLYMA.19G260000 or GLYMA.03G261000

1633. RXN0-1133 (RXN0_1133_m)
   coenzyme A + Enzyme-N6-S-acetyldihydrolipoyl-L-lysine_m => acetyl-CoA + Enzyme-N6-dihydrolipoyl-L-lysine_m  (mitochondrion)
   Genes: GLYMA.10G215400 or GLYMA.10G201000 or GLYMA.20G114500 or GLYMA.01G081900 or GLYMA.20G189500 or GLYMA.20G176300 or GLYMA.16G004400 or GLYMA.07G035000

1634. dihydrolipoyl dehydrogenase (RXN0_1132_m)
   NAD+ + Enzyme-N6-dihydrolipoyl-L-lysine_m => H+ + NADH + Enzyme-N6-lipoyl-L-lysine_m  (mitochondrion)
   Genes: GLYMA.19G024900

1635. ARYLFORMAMIDASE-RXN (ARYLFORMAMIDASE_RXN_c)
   H2O + N-formylkynurenine => H+ + Formate + L-kynurenine  (cytosol)
   Genes: GLYMA.11G000800 or GLYMA.20G126800 or GLYMA.10G263400 or GLYMA.04G140300 or GLYMA.20G126900 or GLYMA.10G263300

1636. ASPARTATEKIN-RXN (ASPARTATEKIN_RXN_p)
   ATP + L-ASPARTATE_p => ADP + L-aspartyl-4-phosphate  (plastid)
   Genes: GLYMA.16G147300 or GLYMA.19G102100 or GLYMA.08G107800 or GLYMA.18G002900 or GLYMA.02G066100 or GLYMA.16G049300 or GLYMA.05G151100

1637. ASPARTATE-SEMIALDEHYDE-DEHYDROGENASE-RXN (ASPARTATE_SEMIALDEHYDE_DEHYDROGENASE_RXN_p)
   NADPH + H+ + L-aspartyl-4-phosphate => NADP + phosphate + L-aspartate-semialdehyde  (plastid)
   Genes: GLYMA.05G240700 or GLYMA.08G047800

1638. HOMOSERDEHYDROG_RXN_(NADP)_p
   NADPH + H+ + L-aspartate-semialdehyde => NADP + L-homoserine  (plastid)
   Genes: GLYMA.07G116600 or GLYMA.20G053200 or GLYMA.08G107800 or GLYMA.18G002900 or GLYMA.05G151100

1639. HOMOSERKIN-RXN (HOMOSERKIN_RXN_p)
   ATP + L-homoserine => H+ + ADP + O-phospho-L-homoserine  (plastid)
   Genes: GLYMA.02G311600 or GLYMA.14G001000

1640. THRESYN-RXN (THRESYN_RXN_p)
   H2O + O-phospho-L-homoserine => phosphate + L-Threonine  (plastid)
   Genes: GLYMA.17G052000 or GLYMA.13G347100 or GLYMA.15G027000